One subsystem of SRR9274690.asm1 (Gibbons-Lab/2021_microbiome_course_data), a genome-scale metabolic model of an organism or community that the file does not name: 3 reactions.
The model file names no subsystems; reactions are grouped by the subsystem or pathway that their identifiers have in BiGG, VMH, KEGG or MetaCyc, so a group may be only a fragment of its pathway.

1. FMN dependent monooxygenase  hexanesulfonate
   Flavin mononucleotide reduced C17H21N4O9P + Hexanesulfonate + O2 → FMN C17H19N4O9P + H2O + H+ + Hexanal + Sulfite  (cytosol)

2. Sulfite reductase  NADPH2, EC 1.8.1.2
   3 H2O + Hydrogen sulfide + 3 Nicotinamide adenine dinucleotide phosphate ⇌ 5 H+ + 3 Nicotinamide adenine dinucleotide phosphate - reduced + Sulfite  (cytosol)

3. FMN dependent monooxygenase  taurine
   Flavin mononucleotide reduced C17H21N4O9P + O2 + Taurine → Aminoacetaldehyde C2H5NO + FMN C17H19N4O9P + H2O + H+ + Sulfite  (cytosol)

Subsystem: Phosphate and sulfur